lane122s000517_bin.2.s (franciscozorrilla/soil_auxo): Alanine and Aspartate Metabolism
Organism: an organism or community that the file does not name
9 reactions and 13 genes.
The model file names no subsystems; reactions are grouped by the subsystem or pathway that their identifiers have in BiGG, VMH, KEGG or MetaCyc, so a group may be only a fragment of its pathway.

1. Alanine racemase, EC 5.1.1.1
   L-Alanine <=> D-Alanine  (cytosol)
   Genes: NODE_2_length_1032879_cov_67_235151_871
   Rhea 20249, 20250; KEGG R00401; MetaNetX MNXR95693

2. D-Amino acid dehydrogenase, EC 1.4.99.1
   D-Alanine + FAD + H2O => FADH2 + Ammonium + Pyruvate  (cytosol)
   Genes: NODE_2_length_1032879_cov_67_235151_477
   MetaNetX MNXR97073

3. L-alanine transaminase, EC 2.6.1.2
   2-Oxoglutarate + L-Alanine <=> L-Glutamate + Pyruvate  (cytosol)
   Genes: NODE_11_length_168147_cov_65_970560_71 or NODE_12_length_108912_cov_70_961667_45
   Rhea 19453, 19454; KEGG R00258; MetaNetX MNXR95698

4. Aspartate transaminase, EC 2.6.1.1
   2-Oxoglutarate + L-Aspartate <=> L-Glutamate + Oxaloacetate  (cytosol)
   Genes: NODE_10_length_208034_cov_68_149170_27 or NODE_2_length_1032879_cov_67_235151_261 or NODE_2_length_1032879_cov_67_235151_622 or NODE_7_length_249673_cov_70_919250_128 or NODE_7_length_249673_cov_70_919250_47
   Rhea 21824, 21825; KEGG R00355; MetaNetX MNXR96079

5. E L-alanine-alpha-keto acid aminotransferase, EC 2.6.1.12
   L-Alanine + Oxaloacetate <=> L-Aspartate + Pyruvate  (cytosol)
   Genes: NODE_2_length_1032879_cov_67_235151_622
   KEGG R00400; MetaNetX MNXR96100

6. Asparagine synthase (glutamine-hydrolysing), EC 6.3.5.4
   L-Aspartate + ATP + L-Glutamine + H2O => AMP + L-Asparagine + L-Glutamate + H+ + Diphosphate  (cytosol)
   Genes: NODE_2_length_1032879_cov_67_235151_331
   Rhea 12228, 12229; KEGG R00578; MetaNetX MNXR96059

7. L-asparaginase, EC 3.5.1.1, 3.5.1.38, 3.5.5.4
   L-Asparagine + H2O => L-Aspartate + Ammonium  (cytosol)
   Genes: NODE_8_length_245244_cov_72_634833_167
   Rhea 21016, 21017; KEGG R00485; MetaNetX MNXR96056

8. L-aspartate oxidase, EC 1.4.3.16, 1.4.3.2
   L-Aspartate + H2O + O2 => Hydrogen peroxide + Ammonium + Oxaloacetate  (cytosol)
   Genes: NODE_2_length_1032879_cov_67_235151_836
   Rhea 19025, 19026; KEGG R00357; MetaNetX MNXR96088

9. Aspartate racemase, EC 5.1.1.13
   D-Aspartate <=> L-Aspartate  (cytosol)
   Genes: NODE_10_length_208034_cov_68_149170_21
   Rhea 14973, 14974; KEGG R00491; MetaNetX MNXR96097

Genes: NODE_2_length_1032879_cov_67_235151_871, NODE_11_length_168147_cov_65_970560_71, NODE_12_length_108912_cov_70_961667_45, NODE_8_length_245244_cov_72_634833_167, NODE_2_length_1032879_cov_67_235151_331, NODE_2_length_1032879_cov_67_235151_836, NODE_10_length_208034_cov_68_149170_21, NODE_10_length_208034_cov_68_149170_27, NODE_2_length_1032879_cov_67_235151_261, NODE_2_length_1032879_cov_67_235151_622, NODE_7_length_249673_cov_70_919250_128, NODE_7_length_249673_cov_70_919250_47, NODE_2_length_1032879_cov_67_235151_477